One subsystem of Gut microbiome atlas model msp_0689, a genome-scale metabolic model of Clostridiales bacterium UBA1701 / Clostridia bacterium CIM:MAG 26 (metagenomic species pangenome msp_0689): 8 reactions.
The model file names no subsystems; reactions are grouped by the subsystem or pathway that their identifiers have in BiGG, VMH, KEGG or MetaCyc, so a group may be only a fragment of its pathway.

1. Palmitoyl-CoA:oxygen 2-oxidoreductase, EC 1.3.3.6, 1.3.99.3, 1.3.99.13, 1.3.99.-
   FADH2 + (2E)-Hexadecenoyl-CoA -> FAD + Palmitoyl-CoA  (cytosol)

2. (S)-3-Hydroxybutanoyl-CoA hydro-lyase, EC 4.2.1.17
   (S)-3-Hydroxybutyryl-CoA <-> H2O + Crotonyl-CoA  (cytosol)

3. Butanoyl-CoA:oxygen 2-oxidoreductase, EC 1.3.3.6, 1.3.99.2, 1.3.99.3, 1.3.99.-
   Crotonyl-CoA + FADH2 -> FAD + Butyryl-CoA  (cytosol)

4. Octanoyl-CoA:oxygen 2-oxidoreductase, EC 1.3.3.6, 1.3.99.3, 1.3.99.13, 1.3.99.-
   FADH2 + (2E)-Octenoyl-CoA -> FAD + Octanoyl-CoA  (cytosol)

5. Lauroyl-CoA:(acceptor) 2,3-oxidoreductase, EC 1.3.3.6, 1.3.99.3, 1.3.99.13, 1.3.99.-
   FADH2 + (2E)-Dodecenoyl-CoA -> FAD + Lauroyl-CoA  (cytosol)

6. Tetradecanoyl-CoA:(acceptor) 2,3-oxidoreductase, EC 1.3.3.6, 1.3.99.3, 1.3.99.13, 1.3.99.-
   FADH2 + (2E)-Tetradecenoyl-CoA -> FAD + Myristoyl-CoA  (cytosol)

7. Hexanoyl-CoA:(acceptor) 2,3-oxidoreductase, EC 1.3.3.6, 1.3.99.2, 1.3.99.3, 1.3.99.13, 1.3.99.-
   FADH2 + (2E)-Hexenoyl-CoA -> FAD + Hexanoyl-CoA  (cytosol)

8. Decanoyl-CoA:(acceptor) 2,3-oxidoreductase, EC 1.3.3.6, 1.3.99.3, 1.3.99.13, 1.3.99.-
   FADH2 + (2E)-Decenoyl-CoA -> FAD + Decanoyl-CoA  (cytosol)

Subsystem: Fatty Acid Degradation